One subsystem of Lactobacillus plantarum strain Lp90 (Tjmoutinho/Lactobacillus), a genome-scale metabolic model of Lactiplantibacillus plantarum: 18 reactions and 5 genes.
The model file names no subsystems; reactions are grouped by the subsystem or pathway that their identifiers have in BiGG, VMH, KEGG or MetaCyc, so a group may be only a fragment of its pathway.

reaction | equation | compartment | EC | gene rule | PMID
Dodecanoyl-[acyl-carrier protein]:malonyl-CoA C-acyltransferase(decarboxylating, oxoacyl- and enoyl-reducing) | NADH + 2 H+ + (2E)-Dodecenoyl-[acp] → NAD + Dodecanoyl-ACP | cytosol | 1.3.1.9, 2.3.1.86 | 1590_._142_._peg_._1516 | -
dodecanoyl-[acyl-carrier-protein]:malonyl-[acyl-carrier-protein] C-acyltransferase (decarboxylating) | Dodecanoyl-ACP + Malonyl-acyl-carrierprotein- → CO2 + 3-oxotetradecanoyl-acp + ACP | cytosol | 2.3.1.179, 2.3.1.180, 2.3.1.41 | (1590_._142_._peg_._1506 or 1590_._142_._peg_._526) and 1590_._142_._peg_._1510 | -
[Acyl-carrier-protein] acetyltransferase | CoA + H+ + hexadecanoyl-acp ⇌ Palmitoyl-CoA + ACP | cytosol | - | 1590_._142_._peg_._1508 | -
Malonyl-CoA:[acyl-carrier-protein] S-malonyltransferase | H+ + Malonyl-CoA + ACP ⇌ CoA + Malonyl-acyl-carrierprotein- | cytosol | 2.3.1.39, 2.3.1.85, 2.3.1.86 | 1590_._142_._peg_._1508 | -
butyryl-[acyl-carrier protein]:malonyl-[acyl-carrier-protein] C-acyltransferase (decarboxylating) | Butyryl-ACP + Malonyl-acyl-carrierprotein- → CO2 + 3-Oxohexanoyl-[acp] + ACP | cytosol | 2.3.1.179, 2.3.1.180, 2.3.1.41 | (1590_._142_._peg_._1506 or 1590_._142_._peg_._526) and 1590_._142_._peg_._1510 | -
acetyl-CoA:[acyl-carrier-protein] S-acetyltransferase | Acetyl-CoA + ACP ⇌ CoA + Acetyl-ACP | cytosol | 2.3.1.179, 2.3.1.180, 2.3.1.38 | (1590_._142_._peg_._1506 or 1590_._142_._peg_._526) and 1590_._142_._peg_._1510 | -
Acyl-[acyl-carrier-protein]:malonyl-[acyl-carrier-protein] C-acyltransferase (decarboxylating) | Malonyl-acyl-carrierprotein- + Acetyl-ACP → CO2 + Acetoacetyl-ACP + ACP | cytosol | 2.3.1.179, 2.3.1.180, 2.3.1.41 | (1590_._142_._peg_._1506 or 1590_._142_._peg_._526) and 1590_._142_._peg_._1510 | -
hexanoyl-[acyl-carrier protein]:malonyl-[acyl-carrier-protein] C-acyltransferase (decarboxylating) | H+ + Hexanoyl-ACP + Malonyl-acyl-carrierprotein- → CO2 + 3-oxooctanoyl-acp + ACP | cytosol | 2.3.1.179, 2.3.1.180, 2.3.1.41 | (1590_._142_._peg_._1506 or 1590_._142_._peg_._526) and 1590_._142_._peg_._1510 | -
Decanoyl-[acyl-carrier protein]:malonyl-[acyl-carrier-protein] C-acyltransferase (decarboxylating) | Decanoyl-ACP + Malonyl-acyl-carrierprotein- → CO2 + 3-oxododecanoyl-acp + ACP | cytosol | 2.3.1.179, 2.3.1.180, 2.3.1.41 | (1590_._142_._peg_._1506 or 1590_._142_._peg_._526) and 1590_._142_._peg_._1510 | -
Tetradecanoyl-[acyl-carrier protein]:malonyl-[acyl-carrier-protein] C-acyltransferase (decarboxylating) | Myristoyl-ACP + Malonyl-acyl-carrierprotein- → CO2 + 3-oxohexadecanoyl-acp + ACP | cytosol | 2.3.1.179, 2.3.1.180, 2.3.1.41 | (1590_._142_._peg_._1506 or 1590_._142_._peg_._526) and 1590_._142_._peg_._1510 | -
Octanoyl-[acyl-carrier protein]:malonyl-[acyl-carrier-protein] C-acyltransferase (decarboxylating) | Octanoyl-ACP + Malonyl-acyl-carrierprotein- → CO2 + 3-oxodecanoyl-acp + ACP | cytosol | 2.3.1.179, 2.3.1.180, 2.3.1.41 | (1590_._142_._peg_._1506 or 1590_._142_._peg_._526) and 1590_._142_._peg_._1510 | -
Decanoyl-[acyl-carrier protein]:malonyl-CoA C-acyltransferase(decarboxylating, oxoacyl- and enoyl-reducing) | NADH + 2 H+ + (2E)-Decenoyl-[acp] → NAD + Decanoyl-ACP | cytosol | 1.3.1.9, 2.3.1.86 | 1590_._142_._peg_._1516 | -
Butyryl-[acyl-carrier protein]:malonyl-CoA C-acyltransferase(decarboxylating, oxoacyl- and enoyl-reducing) | NADH + 2 H+ + But-2-enoyl-[acyl-carrier protein] → NAD + Butyryl-ACP | cytosol | 1.3.1.9, 2.3.1.86 | 1590_._142_._peg_._1516 | -
rxn07579 | NADH + H+ + (2E)-Octadecenoyl-[acp] ⇌ NAD + Stearoyl-[acyl-carrier protein] | cytosol | 1.3.1.-, 1.3.1.9 | 1590_._142_._peg_._1516 | -
Octanoyl-[acyl-carrier protein]:malonyl-CoA C-acyltransferase(decarboxylating, oxoacyl- and enoyl-reducing) | NADH + H+ + (2E)-Octenoyl-[acp] → NAD + Octanoyl-ACP | cytosol | 1.3.1.9, 2.3.1.86 | 1590_._142_._peg_._1516 | -
Hexadecanoyl-[acyl-carrier protein]:malonyl-CoA C-acyltransferase(decarboxylating, oxoacyl- and enoyl-reducing) | NADH + H+ + (2E)-Hexadecenoyl-[acp] → NAD + hexadecanoyl-acp | cytosol | 1.3.1.9, 2.3.1.86 | 1590_._142_._peg_._1516 | -
Tetradecanoyl-[acyl-carrier protein]:malonyl-CoA C-acyltransferase(decarboxylating, oxoacyl- and enoyl-reducing) | NADH + 2 H+ + (2E)-Tetradecenoyl-[acp] → NAD + Myristoyl-ACP | cytosol | 1.3.1.9, 2.3.1.86 | 1590_._142_._peg_._1516 | -
Hexanoyl-[acyl-carrier protein]:malonyl-CoA C-acyltransferase(decarboxylating, oxoacyl- and enoyl-reducing) | NADH + H+ + (2E)-Hexenoyl-[acp] → NAD + Hexanoyl-ACP | cytosol | 1.3.1.9, 2.3.1.86 | 1590_._142_._peg_._1516 | -

Subsystem: Fatty acid biosynthesis